# Phosphatidylethanolamine Biosynthesis PE(22:4(7Z,10Z,13Z,16Z)/14:0) (SMP0150788, PW152457)

Organism: Bos taurus
Category: Metabolite Pathway / Metabolic
Propagated by homology from SMP0015722

## Description
Phosphatidylethanolamines (PE) are a class of phospholipids that incorporate a phosphoric acid headgroup into a diacylglycerol backbone. They are the second most abundant phospholipid in eukaryotic cell membranes, and contrary to phosphatidylcholine, it is concentrated with phosphatidylserine in the cell membrane's inner leaflet. In Homo sapiens, there exist two phosphatidylethanolamine biosynthesis pathways. In the visualization, all enzymes that are dark green in colour are membrane-localized. The first pathway synthesizes phosphatidylethanolamine from ethanolamine via the Kennedy pathway. First, the cytosol-localized enzyme choline/ethanolamine kinase catalyzes the conversion of choline into phosphocholine. Second, choline-phosphate cytidylyltransferase, localized to the endoplasmic reticulum membrane, catalyzes the conversion of phosphocholine to CDP-choline. Last, choline/ethanolaminephosphotransferase catalyzes phosphatidylcholine biosynthesis from CDP-choline. It requires either magnesium or manganese ions as cofactors. Phosphatidylethanolamine is also synthesized from phosphatidylserine at the mitochondrial inner membrane by phosphatidylserine decarboxylase. Phosphatidylserine, itself, is synthesized using a base-exchange reaction with phosphatidylcholine. This reaction is catalyzed by phosphatidylserine synthase which is located in the endoplasmic reticulum membrane.

## Reactions among these elements
1. Ethanolamine + Adenosine triphosphate => O-Phosphoethanolamine + Adenosine diphosphate + Hydrogen Ion; catalysed by Choline/ethanolamine kinase
2. Cytidine triphosphate + O-Phosphoethanolamine => Pyrophosphate + CDP-ethanolamine; catalysed by Ethanolamine-phosphate cytidylyltransferase (PCYT2)
3. CDP-ethanolamine + DG(22:4(7Z,10Z,13Z,16Z)/14:0/0:0) => Cytidine monophosphate + PE(22:4(7Z,10Z,13Z,16Z)/14:0); catalysed by Choline/ethanolaminephosphotransferase
4. PC(22:4(7Z,10Z,13Z,16Z)/14:0) + L-Serine => Choline + PS(22:4(7Z,10Z,13Z,16Z)/14:0); catalysed by Phosphatidylserine synthase
5. PS(22:4(7Z,10Z,13Z,16Z)/14:0) => PE(22:4(7Z,10Z,13Z,16Z)/14:0) + Carbon dioxide; catalysed by Phosphatidylserine decarboxylase

## Proteins
Ethanolamine-phosphate cytidylyltransferase (PCYT2, Q5EA75)

## Metabolites
Adenosine diphosphate; Adenosine triphosphate; Carbon dioxide; CDP-ethanolamine; Choline; Cytidine monophosphate; Cytidine triphosphate; DG(22:4(7Z,10Z,13Z,16Z)/14:0/0:0); Ethanolamine; Hydrogen Ion; L-Serine; O-Phosphoethanolamine; PC(22:4(7Z,10Z,13Z,16Z)/14:0); PE(22:4(7Z,10Z,13Z,16Z)/14:0); Phosphatidylcholine; PS(22:4(7Z,10Z,13Z,16Z)/14:0); Pyrophosphate

## References
PMID 19393038, PMID 16305752, PMID 6859873